Metabolic pathways - Roseobacter fucihabitans (part 7 of 8)
KEGG pathway rfu01100
Organism: Roseobacter fucihabitans (Prokaryotes > Bacteria > Alphaproteobacteria > Roseobacter)
Projected from a reference pathway through KEGG orthologs, so not all of it need apply to this organism.

[Further reactions]
- UMP <=> UTP. UTP + H2O <=> UMP + Diphosphate (R00662, EC 3.6.1.9, 3.6.1.-). Catalysed by nucleoside triphosphate diphosphatase: mazG; nucleoside triphosphate pyrophosphatase: yhdE, yceF.
- UMP <=> Uridine. UMP + H2O <=> Uridine + Orthophosphate (R00963, EC 3.1.3.5). Catalysed by 5'/3'-nucleotidase: surE; 5'-nucleotidase / UDP-sugar diphosphatase: yfkN_1.
- UMP <=> Uracil. UMP + Diphosphate <=> Uracil + 5-Phospho-alpha-D-ribose 1-diphosphate (R00966, EC 2.4.2.9). Catalysed by uracil phosphoribosyltransferase: upp (ROLI_032550).
- Thiamin diphosphate <=> Thiamin triphosphate. Thiamin diphosphate + ADP <=> Thiamin triphosphate + AMP (R11319, EC 2.7.4.3). Catalysed by adenylate kinase: adk.
- Inositol 1-phosphate <=> myo-Inositol. Inositol 1-phosphate + H2O <=> myo-Inositol + Orthophosphate (R01185, EC 3.1.3.25). Catalysed by myo-inositol-1(or 4)-monophosphatase: suhB_1, suhB_3.
- myo-Inositol <=> 2,4,6/3,5-Pentahydroxycyclohexanone. myo-Inositol + NAD+ <=> 2,4,6/3,5-Pentahydroxycyclohexanone + NADH + H+ (R01183, EC 1.1.1.18). Catalysed by myo-inositol 2-dehydrogenase / D-chiro-inositol 1-dehydrogenase: iolG_1 (ROLI_010790), idhA (ROLI_015910).
- 2,4,6/3,5-Pentahydroxycyclohexanone <=> 3D-3,5/4-Trihydroxycyclohexane-1,2-dione. 2,4,6/3,5-Pentahydroxycyclohexanone <=> 3D-3,5/4-Trihydroxycyclohexane-1,2-dione + H2O (R02782, EC 4.2.1.44). Catalysed by inosose dehydratase: iolE_1 (ROLI_015970).
- 3D-3,5/4-Trihydroxycyclohexane-1,2-dione <=> 5-Deoxy-D-glucuronate. 3D-3,5/4-Trihydroxycyclohexane-1,2-dione + H2O <=> 5-Deoxy-D-glucuronate (R08603, EC 3.7.1.22). Catalysed by 3D-(3,5/4)-trihydroxycyclohexane-1,2-dione acylhydrolase (decyclizing): iolD (ROLI_015950).
- 5-Deoxy-D-glucuronate <=> 2-Deoxy-5-keto-D-gluconic acid (R08503, EC 5.3.1.30). Catalysed by 5-deoxy-glucuronate isomerase: iolB (ROLI_015930).
- 4-Hydroxybenzoate <=> 3,4-Dihydroxybenzoate. 4-Hydroxybenzoate + Oxygen + NADPH + H+ <=> 3,4-Dihydroxybenzoate + NADP+ + H2O (R01298, EC 1.14.13.2). Catalysed by p-hydroxybenzoate 3-monooxygenase: pobA (ROLI_015820).
- 2-Polyprenyl-6-methoxyphenol <=> 2-Polyprenyl-6-methoxy-1,4-benzoquinone. 2-Polyprenyl-6-methoxyphenol + Oxygen <=> 2-Polyprenyl-6-methoxy-1,4-benzoquinone + H2O (R08773, EC 1.14.13.-). Catalysed by 2-octaprenyl-6-methoxyphenol hydroxylase: ubiL_1, ubiL_2.
- 2-Polyprenyl-6-methoxy-1,4-benzoquinone <=> 2-Polyprenyl-3-methyl-6-methoxy-1,4-benzoquinone. 2-Polyprenyl-6-methoxy-1,4-benzoquinone + S-Adenosyl-L-methionine <=> 2-Polyprenyl-3-methyl-6-methoxy-1,4-benzoquinone + S-Adenosyl-L-homocysteine (R08774). Catalysed by demethylmenaquinone methyltransferase / 2-methoxy-6-polyprenyl-1,4-benzoquinol methylase: ubiE.
- meso-2,6-Diaminoheptanedioate <=> UDP-N-acetylmuramoyl-L-alanyl-gamma-D-glutamyl-meso-2,6-diaminopimelate. ATP + UDP-N-acetylmuramoyl-L-alanyl-D-glutamate + meso-2,6-Diaminoheptanedioate <=> ADP + Orthophosphate + UDP-N-acetylmuramoyl-L-alanyl-gamma-D-glutamyl-meso-2,6-diaminopimelate (R02788, EC 6.3.2.13). Catalysed by UDP-N-acetylmuramoyl-L-alanyl-D-glutamate--2,6-diaminopimelate ligase: murE (ROLI_011430).
- UDP-N-acetylmuramoyl-L-alanyl-gamma-D-glutamyl-meso-2,6-diaminopimelate <=> UDP-N-acetylmuramoyl-L-alanyl-D-glutamyl-6-carboxy-L-lysyl-D-alanyl-D-alanine. ATP + UDP-N-acetylmuramoyl-L-alanyl-gamma-D-glutamyl-meso-2,6-diaminopimelate + D-Alanyl-D-alanine <=> ADP + Orthophosphate + UDP-N-acetylmuramoyl-L-alanyl-D-glutamyl-6-carboxy-L-lysyl-D-alanyl-D-alanine (R04617, EC 6.3.2.10). Catalysed by UDP-N-acetylmuramoyl-tripeptide--D-alanyl-D-alanine ligase: murF (ROLI_011440).
- UDP-N-acetylmuramoyl-L-alanyl-D-glutamyl-6-carboxy-L-lysyl-D-alanyl-D-alanine <=> Undecaprenyl-diphospho-N-acetylmuramoyl-L-alanyl-D-glutamyl-meso-2,6-diaminopimeloyl-D-alanyl-D-alanine. UDP-N-acetylmuramoyl-L-alanyl-D-glutamyl-6-carboxy-L-lysyl-D-alanyl-D-alanine + di-trans,poly-cis-Undecaprenyl phosphate <=> UMP + Undecaprenyl-diphospho-N-acetylmuramoyl-L-alanyl-D-glutamyl-meso-2,6-diaminopimeloyl-D-alanyl-D-alanine (R05630, EC 2.7.8.13). Catalysed by phospho-N-acetylmuramoyl-pentapeptide-transferase: mraY (ROLI_011450).
- Undecaprenyl-diphospho-N-acetylmuramoyl-L-alanyl-D-glutamyl-meso-2,6-diaminopimeloyl-D-alanyl-D-alanine <=> Undecaprenyl-diphospho-N-acetylmuramoyl-(N-acetylglucosamine)-L-alanyl-D-glutamyl-meso-2,6-diaminopimeloyl-D-alanyl-D-alanine. Undecaprenyl-diphospho-N-acetylmuramoyl-L-alanyl-D-glutamyl-meso-2,6-diaminopimeloyl-D-alanyl-D-alanine + UDP-N-acetyl-alpha-D-glucosamine <=> Undecaprenyl-diphospho-N-acetylmuramoyl-(N-acetylglucosamine)-L-alanyl-D-glutamyl-meso-2,6-diaminopimeloyl-D-alanyl-D-alanine + UDP (R05032, EC 2.4.1.227). Catalysed by UDP-N-acetylglucosamine--N-acetylmuramyl-(pentapeptide) pyrophosphoryl-undecaprenol N-acetylglucosamine transferase: murG_1 (ROLI_011490).
- UDP-glucose <=> D-Glucose 1-phosphate. UDP-glucose + H2O <=> UMP + D-Glucose 1-phosphate (R00287, EC 3.6.1.9). Catalysed by nucleoside triphosphate diphosphatase: mazG.
- Sucrose <=> D-Glucose + D-Fructose. Sucrose + H2O <=> D-Fructose + D-Glucose (R00801, EC 3.2.1.20). Catalysed by alpha-glucosidase: malL (ROLI_028450).
- Cellobiose <=> D-Glucose. Cellobiose + H2O <=> 2 D-Glucose (R00306, EC 3.2.1.21). Catalysed by beta-glucosidase: bglA.
- Cellodextrin <=> Cellobiose. Cellodextrin + (n-2) H2O <=> (n-2) D-Glucose + Cellobiose (R02887, EC 3.2.1.21). Catalysed by beta-glucosidase: bglA.
- beta-D-Glucoside <=> D-Glucose. beta-D-Glucoside + H2O <=> D-Glucose + ROH (R03527, EC 3.2.1.21). Catalysed by beta-glucosidase: bglA.
- D-Glucuronolactone <=> D-Glucarate. D-Glucuronolactone + NAD+ + 2 H2O <=> D-Glucarate + NADH + H+ (R02957, EC 1.2.1.3). Catalysed by aldehyde dehydrogenase (NAD+): ald_2, betB_1, puuC_1.
- 2,5-Dioxopentanoate <=> 2-Oxoglutarate. 2,5-Dioxopentanoate + NAD+ + H2O <=> 2-Oxoglutarate + NADH + H+ (R11768, EC 1.2.1.-). Catalysed by alpha-ketoglutaric semialdehyde dehydrogenase: aldHT (ROLI_040100).
- O-Succinyl-L-homoserine <=> 2-Oxobutanoate. O-Succinyl-L-homoserine + H2O <=> 2-Oxobutanoate + Succinate + Ammonia (R00999, EC 2.5.1.48). Catalysed by cystathionine gamma-synthase: mgl.
- O-Succinyl-L-homoserine <=> L-Homocysteine. O-Succinyl-L-homoserine + Hydrogen sulfide <=> L-Homocysteine + Succinate (R01288, EC 2.5.1.48, 2.5.1.-). Catalysed by cystathionine gamma-synthase: mgl; O-succinylhomoserine sulfhydrylase: metZ (ROLI_008500).
- Indole-3-acetaldehyde <=> Indole-3-acetate. Indole-3-acetaldehyde + NAD+ + H2O <=> Indole-3-acetate + NADH + H+ (R02678, EC 1.2.1.3). Catalysed by aldehyde dehydrogenase (NAD+): ald_2, betB_1, puuC_1.
- (Indol-3-yl)acetamide <=> Indole-3-acetate. (Indol-3-yl)acetamide + H2O <=> Indole-3-acetate + Ammonia (R03096, EC 3.5.1.4). Catalysed by amidase: aam.
- (Indol-3-yl)acetamide <=> 3-Indoleacetonitrile. (Indol-3-yl)acetamide <=> 3-Indoleacetonitrile + H2O (R04020, EC 4.2.1.84). Catalysed by nitrile hydratase subunit alpha: ROLI_008190; nitrile hydratase subunit beta: ROLI_008200.
- Benzoyl-CoA <=> Benzoate. ATP + Benzoate + CoA <=> AMP + Diphosphate + Benzoyl-CoA (R01422, EC 6.2.1.25). Catalysed by 4-hydroxybenzoate-CoA ligase: hbaA (ROLI_036890).
- 4-Hydroxybenzoyl-CoA <=> 4-Hydroxybenzoate. ATP + 4-Hydroxybenzoate + CoA <=> AMP + Diphosphate + 4-Hydroxybenzoyl-CoA (R01300, EC 6.2.1.27). Catalysed by 4-hydroxybenzoate-CoA ligase: hbaA.
- 4-Hydroxybenzoyl-CoA <=> 4-Hydroxybenzoate. 4-Hydroxybenzoyl-CoA + H2O <=> 4-Hydroxybenzoate + CoA (R01301, EC 3.1.2.23). Catalysed by 4-hydroxybenzoyl-CoA thioesterase: ROLI_044300.
- Phenylacetyl-CoA <=> Phenylacetic acid. Phenylacetyl-CoA + H2O <=> Phenylacetic acid + CoA (R09840, EC 3.1.2.-). Catalysed by acyl-CoA thioesterase: paaI (ROLI_039140).
- L-Formylkynurenine <=> Formylanthranilate. L-Formylkynurenine + H2O <=> Formylanthranilate + L-Alanine (R03936, EC 3.7.1.3). Catalysed by kynureninase: kynU.
- Anthranilate <=> L-Kynurenine. L-Kynurenine + H2O <=> Anthranilate + L-Alanine (R00987, EC 3.7.1.3). Catalysed by kynureninase: kynU.
- 3-Hydroxyanthranilate <=> Cinnavalininate. 2 3-Hydroxyanthranilate + 4 Oxygen <=> Cinnavalininate + 2 Superoxide + 2 Hydrogen peroxide + 2 H+ (R02670, EC 1.11.1.21). Catalysed by catalase-peroxidase: katG.
- Nicotinate D-ribonucleotide <=> Nicotinate. Nicotinate D-ribonucleotide + Diphosphate + ADP + Orthophosphate <=> Nicotinate + 5-Phospho-alpha-D-ribose 1-diphosphate + ATP + H2O + H+ (R01724, EC 6.3.4.21). Catalysed by nicotinate phosphoribosyltransferase: pncB (ROLI_038860).
- Nicotinate <=> Nicotinamide. Nicotinamide + H2O <=> Nicotinate + Ammonia (R01268, EC 3.5.1.19). Catalysed by nicotinamidase/pyrazinamidase: pncA (ROLI_038870).
- Nicotinate D-ribonucleotide <=> Deamino-NAD+. Deamino-NAD+ + H2O <=> AMP + Nicotinate D-ribonucleotide (R03004, EC 3.6.1.22, 3.6.1.9). Catalysed by NAD+ diphosphatase: nudC (ROLI_037200); nucleoside triphosphate diphosphatase: mazG.
- Nicotinate D-ribonucleotide <=> Nicotinate D-ribonucleoside. Nicotinate D-ribonucleotide + H2O <=> Nicotinate D-ribonucleoside + Orthophosphate (R03346, EC 3.1.3.5). Catalysed by 5'/3'-nucleotidase: surE; 5'-nucleotidase / UDP-sugar diphosphatase: yfkN_1.
- Nicotinate D-ribonucleoside <=> Nicotinate. Nicotinate D-ribonucleoside + Orthophosphate <=> Nicotinate + alpha-D-Ribose 1-phosphate + H+ (R02295, EC 2.4.2.1). Catalysed by purine-nucleoside phosphorylase: deoD.
- NAD+ <=> NADP+. ATP + NAD+ <=> ADP + NADP+ (R00104, EC 2.7.1.23). Catalysed by NAD+ kinase: nadK (ROLI_032660).
- NAD+ <=> Nicotinamide. NAD+ + Histone N6-acetyl-L-lysine + H2O <=> Nicotinamide + Histone-L-lysine + O-Acetyl-ADP-ribose + H+ (R10633, EC 2.3.1.286). Catalysed by NAD-dependent protein deacetylase/lipoamidase: cobB_2 (ROLI_030500).
- NAD+ <=> Nicotinamide. NAD+ + Protein N6-acetyl-L-lysine + H2O <=> Nicotinamide + Protein lysine + O-Acetyl-ADP-ribose + H+ (R10634, EC 2.3.1.286). Catalysed by NAD-dependent protein deacetylase/lipoamidase: cobB_2.
- NAD+ <=> NADP+. NADPH + NAD+ + H+ <=> NADP+ + NADH + H+ (R13176, EC 7.1.1.1). Catalysed by proton-translocating NAD(P)+ transhydrogenase subunit alpha: pntA (ROLI_011810); proton-translocating NAD(P)+ transhydrogenase subunit beta: pntB (ROLI_011820).
- dGDP <=> dGTP. dGTP + Pyruvate <=> dGDP + Phosphoenolpyruvate (R01858, EC 2.7.1.40). Catalysed by pyruvate kinase: ttuE.
- dGDP <=> dGMP. ATP + dGMP <=> ADP + dGDP (R02090, EC 2.7.4.8). Catalysed by guanylate kinase: gmk.
- dCDP <=> dCMP. ATP + dCMP <=> ADP + dCDP (R01665, EC 2.7.4.25). Catalysed by CMP/dCMP kinase: cmk.
- Links Enzyme N6-(lipoyl)lysine + 4-Methyl-2-oxopentanoate and [Dihydrolipoyllysine-residue (2-methylpropanoyl)transferase] S-(3-methylbutanoyl)dihydrolipoyllysine. 4-Methyl-2-oxopentanoate + Enzyme N6-(lipoyl)lysine <=> [Dihydrolipoyllysine-residue (2-methylpropanoyl)transferase] S-(3-methylbutanoyl)dihydrolipoyllysine + CO2 (R01702, EC 1.2.4.4). Catalysed by 2-oxoisovalerate dehydrogenase E1 component: dxs_3.
- L-Alanine <=> Pyruvate. L-Alanine + NAD+ + H2O <=> Pyruvate + Ammonia + NADH + H+ (R00396, EC 1.4.1.1). Catalysed by alanine dehydrogenase: ald_1 (ROLI_003230).
- L-Alanine <=> D-Alanine (R00401, EC 5.1.1.1). Catalysed by alanine racemase: alr (ROLI_012800).
- Formate <=> CO2. Formate + NAD+ <=> H+ + CO2 + NADH (R00519, EC 1.17.1.9). Catalysed by formate dehydrogenase major subunit: ROLI_004310, napA (ROLI_016730); formate dehydrogenase iron-sulfur subunit: fdhB1 (ROLI_016740); formate dehydrogenase subunit gamma: ROLI_016750; formate dehydrogenase beta subunit: ROLI_008420.
- 4-Guanidinobutanamide <=> 4-Guanidinobutanoate. 4-Guanidinobutanamide + H2O <=> 4-Guanidinobutanoate + Ammonia (R03180, EC 3.5.1.4). Catalysed by amidase: aam.
- 4-Guanidinobutanoate <=> 4-Aminobutanoate. 4-Guanidinobutanoate + H2O <=> 4-Aminobutanoate + Urea (R01990, EC 3.5.3.7). Catalysed by guanidinobutyrase: gbuA_2 (ROLI_019390).
- L-Arginine <=> D-Arginine (R00567, EC 5.1.1.10). Catalysed by amino-acid racemase: bar.
- 5-Guanidino-2-oxopentanoate <=> 4-Guanidinobutanal. 5-Guanidino-2-oxopentanoate <=> 4-Guanidinobutanal + CO2 (R03178, EC 4.1.1.75). Catalysed by 5-guanidino-2-oxopentanoate decarboxylase: aruI (ROLI_008540).
- D-Arginine <=> 5-Guanidino-2-oxopentanoate. D-Arginine + 2-Oxo acid <=> 5-Guanidino-2-oxopentanoate + D-Amino acid (R02924, EC 2.6.1.21). Catalysed by D-alanine transaminase: dat.
- L-Arginine <=> 5-Guanidino-2-oxopentanoate. L-Arginine + Pyruvate <=> 5-Guanidino-2-oxopentanoate + L-Alanine (R08197, EC 2.6.1.84). Catalysed by arginine:pyruvate transaminase: aruH (ROLI_018750).
- Indole <=> L-Tryptophan. L-Serine + Indole <=> L-Tryptophan + H2O (R00674, EC 4.2.1.20). Catalysed by tryptophan synthase alpha chain: trpA; tryptophan synthase beta chain: trpB.
- Pyridoxal phosphate <=> Pyridoxamine phosphate. Pyridoxamine phosphate + H2O + Oxygen <=> Pyridoxal phosphate + Ammonia + Hydrogen peroxide (R00277, EC 1.4.3.5). Catalysed by pyridoxamine 5'-phosphate oxidase: pdxH.
- D-Gluconic acid <=> D-Glucono-1,5-lactone. D-Glucono-1,5-lactone + H2O <=> D-Gluconic acid (R01519, EC 3.1.1.17). Catalysed by gluconolactonase: gnl.
- 2-Dehydro-3-deoxy-D-gluconate <=> (4S)-4,6-Dihydroxy-2,5-dioxohexanoate. 2-Dehydro-3-deoxy-D-gluconate + NAD+ <=> (4S)-4,6-Dihydroxy-2,5-dioxohexanoate + NADH + H+ (R01542, EC 1.1.1.127). Catalysed by 2-dehydro-3-deoxy-D-gluconate 5-dehydrogenase: kduD (ROLI_013380).
- O-Phospho-L-serine <=> L-Cysteine. O-Phospho-L-serine + Hydrogen sulfide <=> L-Cysteine + Orthophosphate (R07274, EC 2.5.1.47). Catalysed by cysteine synthase: mccA.
- Tryptamine <=> Indole-3-acetaldehyde. Tryptamine + H2O + Oxygen <=> Indole-3-acetaldehyde + Ammonia + Hydrogen peroxide (R02173, EC 1.4.3.4). Catalysed by monoamine oxidase: ROLI_013720, ROLI_013790.
- Thymine <=> Thymidine. Thymidine + Orthophosphate <=> Thymine + 2-Deoxy-D-ribose 1-phosphate (R01570, EC 2.4.2.4). Catalysed by thymidine phosphorylase: deoA (ROLI_032570).
- Thymidine <=> dTMP. ATP + Thymidine <=> ADP + dTMP (R01567, EC 2.7.1.21). Catalysed by thymidine kinase: tdk (ROLI_032780).
- dTTP <=> dTMP. dTTP + H2O <=> dTMP + Diphosphate (R11323, EC 3.6.1.9, 3.6.1.-). Catalysed by nucleoside triphosphate diphosphatase: mazG; nucleoside triphosphate pyrophosphatase: yhdE, yceF.
- Thymidine <=> dTMP. dTMP + H2O <=> Thymidine + Orthophosphate (R01569, EC 3.1.3.5, 3.1.3.89). Catalysed by 5'/3'-nucleotidase: surE; 5'-nucleotidase: ROLI_044170; 5'-nucleotidase / UDP-sugar diphosphatase: yfkN_1.
- 3-Hydroxypimeloyl-CoA <=> 3-Oxopimeloyl-CoA. 3-Hydroxypimeloyl-CoA + NAD+ <=> 3-Oxopimeloyl-CoA + NADH + H+ (R05305, EC 1.1.1.35). Catalysed by 3-hydroxyacyl-CoA dehydrogenase / enoyl-CoA hydratase / 3-hydroxybutyryl-CoA epimerase: fadJ_2; 3-hydroxyacyl-CoA dehydrogenase: fadJ_1.
- Biotin <=> Biotinyl-5'-AMP. ATP + Biotin <=> Diphosphate + Biotinyl-5'-AMP (R01074, EC 6.3.4.15). Catalysed by BirA family transcriptional regulator, biotin operon repressor / biotin---[acetyl-CoA-carboxylase] ligase: birA (ROLI_012500).
- Biotinyl-5'-AMP <=> Holo-[carboxylase]. Biotinyl-5'-AMP + Apo-[carboxylase] <=> AMP + Holo-[carboxylase] (R05145, EC 6.3.4.15). Catalysed by BirA family transcriptional regulator, biotin operon repressor / biotin---[acetyl-CoA-carboxylase] ligase: birA.
- (S)-Ureidoglycine <=> (S)-Ureidoglycolate. (S)-Ureidoglycine + H2O <=> (S)-Ureidoglycolate + Ammonia (R05554, EC 3.5.3.26). Catalysed by (S)-ureidoglycine aminohydrolase: allE (ROLI_002700).
- (S)-Ureidoglycolate <=> Urea. (S)-Ureidoglycolate <=> Glyoxylate + Urea (R00776, EC 4.3.2.3). Catalysed by ureidoglycolate lyase: allA (ROLI_002720).
- Urea-1-carboxylate <=> CO2. Urea-1-carboxylate + H2O <=> 2 CO2 + 2 Ammonia (R00005, EC 3.5.1.54). Catalysed by allophanate hydrolase: pxpC (ROLI_038470).
- Urea <=> HCO3-. Urea + 2 H2O <=> HCO3- + 2 Ammonia (R13420, EC 3.5.1.5). Catalysed by urease subunit alpha: ureC1 (ROLI_015510); urease subunit beta: ureB1 (ROLI_015540); urease subunit gamma: ureA (ROLI_015550).
- HCO3- <=> CO2. HCO3- + H+ <=> CO2 + H2O (R10092, EC 4.2.1.1). Catalysed by carbonic anhydrase: cynT (ROLI_039730).
- Maltose <=> D-Glucose. Maltose + H2O <=> 2 D-Glucose (R00028, EC 3.2.1.20). Catalysed by alpha-glucosidase: malL.
- Maltose <=> D-Glucose. Amylose + n D-Glucose <=> n Maltose (R05196, EC 2.4.1.25). Catalysed by 4-alpha-glucanotransferase: malQ.
- 4a-Hydroxytetrahydrobiopterin <=> Dihydrobiopterin. 4a-Hydroxytetrahydrobiopterin <=> Dihydrobiopterin + H2O (R04734, EC 4.2.1.96). Catalysed by 4a-hydroxytetrahydrobiopterin dehydratase: phhB (ROLI_001890).
- L-Ornithine <=> L-Proline. L-Ornithine <=> L-Proline + Ammonia (R00671, EC 4.3.1.12). Catalysed by ornithine cyclodeaminase: ocd (ROLI_022290).
- Naringenin <=> Naringenin 7-O-beta-D-glucoside. Naringenin 7-O-beta-D-glucoside + H2O <=> Naringenin + beta-D-Glucose (R13081, EC 3.2.1.21). Catalysed by beta-glucosidase: bglA.
- Tyramine <=> 4-Hydroxyphenylacetaldehyde. Tyramine + H2O + Oxygen <=> 4-Hydroxyphenylacetaldehyde + Ammonia + Hydrogen peroxide (R02382, EC 1.4.3.4). Catalysed by monoamine oxidase: ROLI_013720, ROLI_013790.
- 1-Hydroxy-1,2-dihydrolycopene <=> 3,4-Dihydroanhydrorhodovibrin. 1-Hydroxy-1,2-dihydrolycopene + S-Adenosyl-L-methionine <=> 3,4-Dihydroanhydrorhodovibrin + S-Adenosyl-L-homocysteine (R07527, EC 2.1.1.210). Catalysed by demethylspheroidene O-methyltransferase: crtF.
- 3,4-Dihydroanhydrorhodovibrin <=> 3',4'-Dihydrorhodovibrin. 3,4-Dihydroanhydrorhodovibrin + H2O <=> 3',4'-Dihydrorhodovibrin (R07528, EC 4.2.1.131). Catalysed by carotenoid 1,2-hydratase: crtC.
- 3',4'-Dihydrorhodovibrin <=> 3,4,3',4'-Tetrahydrospirilloxanthin. 3',4'-Dihydrorhodovibrin + S-Adenosyl-L-methionine <=> 3,4,3',4'-Tetrahydrospirilloxanthin + S-Adenosyl-L-homocysteine (R07529, EC 2.1.1.210). Catalysed by demethylspheroidene O-methyltransferase: crtF.
- Spirilloxanthin <=> 2-Ketospirilloxanthin. Spirilloxanthin + 2 Oxygen + 4 Reduced ferredoxin + 4 H+ <=> 2-Ketospirilloxanthin + 3 H2O + 4 Oxidized ferredoxin (R07525, EC 1.14.15.9). Catalysed by spheroidene monooxygenase: crtA.
- 2-Ketospirilloxanthin <=> 2,2'-Diketospirilloxanthin. 2-Ketospirilloxanthin + 2 Oxygen + 4 Reduced ferredoxin + 4 H+ <=> 2,2'-Diketospirilloxanthin + 3 H2O + 4 Oxidized ferredoxin (R07526, EC 1.14.15.9). Catalysed by spheroidene monooxygenase: crtA.
- (2R)-3-Sulfolactate <=> 3-Sulfopyruvate. (2R)-3-Sulfolactate + NADP+ <=> 3-Sulfopyruvate + NADPH + H+ (R07137, EC 1.1.1.338). Catalysed by (2R)-3-sulfolactate dehydrogenase (NADP+): comC (ROLI_028910).
- (S)-4-Hydroxymandelonitrile <=> Dhurrin. Dhurrin + H2O <=> (S)-4-Hydroxymandelonitrile + beta-D-Glucose (R10035, EC 3.2.1.21). Catalysed by beta-glucosidase: bglA.
- Reduced FMN <=> FMN. Reduced FMN + NADP+ <=> FMN + NADPH + H+ (R05706, EC 1.5.1.39). Catalysed by FMN reductase [NAD(P)H]: nfrA2.
- S-(Hydroxymethyl)glutathione <=> S-Formylglutathione. S-(Hydroxymethyl)glutathione + NAD+ <=> S-Formylglutathione + NADH + H+ (R06983, EC 1.1.1.284). Catalysed by S-(hydroxymethyl)glutathione dehydrogenase / alcohol dehydrogenase: flhA_1, flhA_3.
- S-Formylglutathione <=> Formate. S-Formylglutathione + H2O <=> Formate + Glutathione (R00527, EC 3.1.2.12). Catalysed by S-formylglutathione hydrolase: fghA_1 (ROLI_039810), fghA_2 (ROLI_041960).
- Methylamine <=> N-Methyl-L-glutamate. Methylamine + L-Glutamate <=> Ammonia + N-Methyl-L-glutamate (R01586, EC 2.1.1.21). Catalysed by methylamine---glutamate N-methyltransferase subunit A: purF_2 (ROLI_041720); methylamine---glutamate N-methyltransferase subunit B: ROLI_041730; methylamine---glutamate N-methyltransferase subunit C: ROLI_016550, fni (ROLI_041740).
- N-Methyl-L-glutamate <=> Formaldehyde. N-Methyl-L-glutamate + Acceptor + H2O <=> L-Glutamate + Formaldehyde + Reduced acceptor (R00609, EC 1.5.99.5). Catalysed by methylglutamate dehydrogenase subunit A: soxB_2 (ROLI_041600); methylglutamate dehydrogenase subunit B: soxD_2 (ROLI_041610); methylglutamate dehydrogenase subunit C: soxA_3 (ROLI_041620); methylglutamate dehydrogenase subunit D: ROLI_041630.
- Dimethylamine <=> Methylamine. Dimethylamine + H2O + Electron-transferring flavoprotein <=> Methylamine + Formaldehyde + Reduced electron-transferring flavoprotein (R01588, EC 1.5.8.1). Catalysed by dimethylamine/trimethylamine dehydrogenase: tmd_1 (ROLI_013800), tmd_2 (ROLI_013810).
- Trimethylamine <=> Dimethylamine. Trimethylamine + H2O + Electron-transferring flavoprotein <=> Dimethylamine + Formaldehyde + Reduced electron-transferring flavoprotein (R02511, EC 1.5.8.2). Catalysed by dimethylamine/trimethylamine dehydrogenase: tmd_1, tmd_2.
- Trimethylamine <=> Trimethylamine N-oxide. Trimethylamine + 2 Ferricytochrome c + H2O <=> Trimethylamine N-oxide + 2 Ferrocytochrome c + 2 H+ (R02560, EC 1.7.2.3). Catalysed by trimethylamine-N-oxide reductase (cytochrome c): dmsA_2 (ROLI_042310).
- Trimethylamine N-oxide <=> Dimethylamine. Trimethylamine N-oxide <=> Dimethylamine + Formaldehyde (R02512, EC 4.1.2.32). Catalysed by trimethylamine-oxide aldolase: gcvT_3.
- Trimethylamine <=> Trimethylamine N-oxide. Trimethylamine + NADPH + H+ + Oxygen <=> Trimethylamine N-oxide + NADP+ + H2O (R05623, EC 1.14.13.148). Catalysed by trimethylamine monooxygenase: ROLI_041770.
- D-Galacturonate <=> D-Galactaro-1,5-lactone. D-Galacturonate + NAD+ <=> D-Galactaro-1,5-lactone + NADH + H+ (R10841, EC 1.1.1.203). Catalysed by uronate dehydrogenase: udh (ROLI_026540).
- Molybdoenzyme molybdenum cofactor <=> Guanylyl molybdenum cofactor. Molybdoenzyme molybdenum cofactor + GTP <=> Guanylyl molybdenum cofactor + Diphosphate (R11581, EC 2.7.7.77). Catalysed by molybdenum cofactor guanylyltransferase: mobA_2 (ROLI_030940).
- Ureidoacrylate <=> Aminoacrylate. Ureidoacrylate + H2O <=> Aminoacrylate + Carbamate (R09980, EC 3.5.1.110). Catalysed by ureidoacrylate peracid hydrolase: rutB_2.
- Dopamine <=> 3,4-Dihydroxyphenylacetaldehyde. Dopamine + H2O + Oxygen <=> 3,4-Dihydroxyphenylacetaldehyde + Ammonia + Hydrogen peroxide (R04300, EC 1.4.3.4). Catalysed by monoamine oxidase: ROLI_013720, ROLI_013790.
- 3-Methoxytyramine <=> 3-Methoxy-4-hydroxyphenylacetaldehyde. 3-Methoxytyramine + H2O + Oxygen <=> 3-Methoxy-4-hydroxyphenylacetaldehyde + Hydrogen peroxide + Ammonia (R04890, EC 1.4.3.4). Catalysed by monoamine oxidase: ROLI_013720, ROLI_013790.
- 5-Oxoproline <=> L-Glutamate. ATP + 5-Oxoproline + 2 H2O <=> ADP + Orthophosphate + L-Glutamate (R00251, EC 3.5.2.9). Catalysed by 5-oxoprolinase (ATP-hydrolysing) subunit A: pxpA (ROLI_038460); 5-oxoprolinase (ATP-hydrolysing) subunit B: pxpB (ROLI_038480).
- Propanoate <=> Propanoyl-CoA. ATP + Propanoate + CoA <=> AMP + Diphosphate + Propanoyl-CoA (R00925, EC 6.2.1.1, 6.2.1.17). Catalysed by acetyl-CoA synthetase: acsA_1; propionyl-CoA synthetase: acsA_2 (ROLI_032630).
- D-Tagatose 1,6-bisphosphate <=> D-Glyceraldehyde 3-phosphate. D-Tagatose 1,6-bisphosphate <=> Glycerone phosphate + D-Glyceraldehyde 3-phosphate (R01069, EC 4.1.2.40). Catalysed by D-tagatose-1,6-bisphosphate aldolase subunit GatZ/KbaZ: gatZ (ROLI_007510).
- myo-Inositol 4-phosphate <=> myo-Inositol. myo-Inositol 4-phosphate + H2O <=> myo-Inositol + Orthophosphate (R01186, EC 3.1.3.25). Catalysed by myo-inositol-1(or 4)-monophosphatase: suhB_1, suhB_3.
- Glycerone <=> Glycerone phosphate. Phosphoenolpyruvate + Glycerone <=> Pyruvate + Glycerone phosphate (R01012, EC 2.7.1.121). Catalysed by phosphoenolpyruvate---glycerone phosphotransferase subunit DhaK: dhaK-2 (ROLI_027250); phosphoenolpyruvate---glycerone phosphotransferase subunit DhaL: dhaL (ROLI_027260).
- 4-Aminobutyraldehyde <=> 4-Aminobutanoate. 4-Aminobutyraldehyde + NADP+ + H2O <=> 4-Aminobutanoate + NADPH + H+ (R01986, EC 1.2.1.3). Catalysed by aldehyde dehydrogenase (NAD+): ald_2, betB_1, puuC_1.
- 4-Aminobutyraldehyde <=> 4-Aminobutanoate. 4-Aminobutyraldehyde + NAD+ + H2O <=> 4-Aminobutanoate + NADH + H+ (R02549, EC 1.2.1.3). Catalysed by aldehyde dehydrogenase (NAD+): ald_2, betB_1, puuC_1.
- Putrescine <=> 4-Aminobutyraldehyde. Putrescine + Pyruvate <=> 4-Aminobutyraldehyde + L-Alanine (R08714, EC 2.6.1.113). Catalysed by putrescine---pyruvate transaminase: spuC_1 (ROLI_000540).
- L-Noradrenaline <=> 3,4-Dihydroxymandelaldehyde. L-Noradrenaline + H2O + Oxygen <=> 3,4-Dihydroxymandelaldehyde + Ammonia + Hydrogen peroxide (R02532, EC 1.4.3.4). Catalysed by monoamine oxidase: ROLI_013720, ROLI_013790.
- 3,4-Dihydroxymandelaldehyde <=> L-Adrenaline. L-Adrenaline + H2O + Oxygen <=> 3,4-Dihydroxymandelaldehyde + Methylamine + Hydrogen peroxide (R02919, EC 1.4.3.4). Catalysed by monoamine oxidase: ROLI_013720, ROLI_013790.
- L-Metanephrine <=> 3-Methoxy-4-hydroxyphenylglycolaldehyde. L-Metanephrine + H2O + Oxygen <=> 3-Methoxy-4-hydroxyphenylglycolaldehyde + Hydrogen peroxide + Methylamine (R04894, EC 1.4.3.4). Catalysed by monoamine oxidase: ROLI_013720, ROLI_013790.
- 3,4-Dihydroxymandelaldehyde <=> 3,4-Dihydroxyphenylethyleneglycol. 3,4-Dihydroxyphenylethyleneglycol + NAD+ <=> 3,4-Dihydroxymandelaldehyde + NADH + H+ (R04880, EC 1.1.1.1). Catalysed by S-(hydroxymethyl)glutathione dehydrogenase / alcohol dehydrogenase: flhA_1, flhA_3.
- L-Normetanephrine <=> 3-Methoxy-4-hydroxyphenylglycolaldehyde. L-Normetanephrine + H2O + Oxygen <=> 3-Methoxy-4-hydroxyphenylglycolaldehyde + Ammonia + Hydrogen peroxide (R04893, EC 1.4.3.4). Catalysed by monoamine oxidase: ROLI_013720, ROLI_013790.
- Creatine <=> Sarcosine. Creatine + H2O <=> Sarcosine + Urea (R01566, EC 3.5.3.3). Catalysed by creatinase: ROLI_006550.
- Creatinine <=> Creatine. Creatinine + H2O <=> Creatine (R01884, EC 3.5.2.10). Catalysed by creatinine amidohydrolase: mftE (ROLI_017000).
- Creatinine <=> N-Methylhydantoin. Creatinine + H2O <=> N-Methylhydantoin + Ammonia (R02922, EC 3.5.4.21). Catalysed by cytosine/creatinine deaminase: codAch2, codA.
- N-Methylhydantoin <=> N-Carbamoylsarcosine. ATP + N-Methylhydantoin + 2 H2O <=> ADP + Orthophosphate + N-Carbamoylsarcosine (R03187, EC 3.5.2.14). Catalysed by N-methylhydantoinase B: ROLI_037770.
- L-Glutamate 5-semialdehyde <=> L-Glutamate. L-Glutamate 5-semialdehyde + NAD+ + H2O <=> L-Glutamate + NADH + H+ (R00245, EC 1.2.1.88). Catalysed by RHH-type transcriptional regulator, proline utilization regulon repressor / proline dehydrogenase / delta 1-pyrroline-5-carboxylate dehydrogenase: putA.
- 3'-Phosphoadenylyl sulfate <=> Adenylyl sulfate. 3'-Phosphoadenylyl sulfate + H2O <=> Adenylyl sulfate + Orthophosphate (R00508, EC 3.1.3.7). Catalysed by 3'(2'), 5'-bisphosphate nucleotidase: cysQ (ROLI_043380).
- Galactitol <=> D-Tagatose. Galactitol + NAD+ <=> D-Tagatose + NADH + H+ (R02928, EC 1.1.1.16). Catalysed by galactitol 2-dehydrogenase / sorbitol dehydrogenase: polS_1 (ROLI_007580), polS_3 (ROLI_041460).
- D-Tagatose <=> D-Tagatose 6-phosphate. ATP + D-Tagatose <=> ADP + D-Tagatose 6-phosphate (R02927, EC 2.7.1.101). Catalysed by tagatose kinase: ROLI_007520.
- D-Galactose <=> D-Galactono-1,4-lactone. D-Galactose + NAD+ <=> D-Galactono-1,4-lactone + NADH + H+ (R01094, EC 1.1.1.48). Catalysed by galactose dehydrogenase: ROLI_017410.
- D-Galactose <=> D-Galactono-1,4-lactone. D-Galactose + NADP+ <=> D-Galactono-1,4-lactone + NADPH + H+ (R01097, EC 1.1.1.120, 1.1.1.48). Catalysed by galactose dehydrogenase: ROLI_017410.
- Raffinose <=> Sucrose. Raffinose + H2O <=> D-Galactose + Sucrose (R01103, EC 3.2.1.22). Catalysed by alpha-galactosidase: rafA (ROLI_017420).
- Melibiose <=> D-Glucose. Melibiose + H2O <=> D-Galactose + D-Glucose (R01101, EC 3.2.1.22). Catalysed by alpha-galactosidase: rafA.
- D-Gal alpha 1->6D-Gal alpha 1->6D-Glucose <=> D-Galactose. D-Gal alpha 1->6D-Gal alpha 1->6D-Glucose + H2O <=> D-Galactose + Melibiose (R05549, EC 3.2.1.22). Catalysed by alpha-galactosidase: rafA.
- Raffinose <=> Stachyose. Stachyose + H2O <=> Raffinose + D-Galactose (R03634, EC 3.2.1.22). Catalysed by alpha-galactosidase: rafA.
- sn-Glycerol 3-phosphate <=> Glycerone phosphate. sn-Glycerol 3-phosphate + NAD+ <=> Glycerone phosphate + NADH + H+ (R00842, EC 1.1.1.94). Catalysed by glycerol-3-phosphate dehydrogenase (NAD(P)+): gpsA (ROLI_044230).
- sn-Glycerol 3-phosphate <=> Glycerone phosphate. sn-Glycerol 3-phosphate + NADP+ <=> Glycerone phosphate + NADPH + H+ (R00844, EC 1.1.1.94). Catalysed by glycerol-3-phosphate dehydrogenase (NAD(P)+): gpsA.
- sn-Glycerol 3-phosphate <=> Glycerol. ATP + Glycerol <=> ADP + sn-Glycerol 3-phosphate (R00847, EC 2.7.1.30). Catalysed by glycerol kinase: glpK (ROLI_017100).
- sn-Glycerol 3-phosphate <=> Glycerone phosphate. sn-Glycerol 3-phosphate + FAD <=> Glycerone phosphate + FADH2 (R00848, EC 1.1.5.3). Catalysed by glycerol-3-phosphate dehydrogenase: eryB (ROLI_017020).
- sn-Glycerol 3-phosphate <=> 1-Acyl-sn-glycerol 3-phosphate. Acyl phosphate + sn-Glycerol 3-phosphate <=> 1-Acyl-sn-glycerol 3-phosphate + Orthophosphate (R12241, EC 2.3.1.275). Catalysed by acyl phosphate:glycerol-3-phosphate acyltransferase: plsY (ROLI_031140).
- N-Acetyl-D-glucosamine 6-phosphate <=> D-Glucosamine 6-phosphate. N-Acetyl-D-glucosamine 6-phosphate + H2O <=> D-Glucosamine 6-phosphate + Acetate (R02059, EC 3.5.1.25). Catalysed by N-acetylglucosamine-6-phosphate deacetylase: agaAII (ROLI_010060).
- N-Acetyl-D-glucosamine 6-phosphate <=> N-Acetylmuramic acid 6-phosphate. (R)-Lactate + N-Acetyl-D-glucosamine 6-phosphate <=> N-Acetylmuramic acid 6-phosphate + H2O (R08555, EC 4.2.1.126). Catalysed by N-acetylmuramic acid 6-phosphate etherase: murQ (ROLI_010100).
- Lactosylceramide <=> Globotriaosylceramide. H2O + Globotriaosylceramide <=> D-Galactose + Lactosylceramide (R05961, EC 3.2.1.22). Catalysed by alpha-galactosidase: rafA.
- CDP-diacylglycerol <=> Phosphatidylglycerophosphate. CDP-diacylglycerol + sn-Glycerol 3-phosphate <=> CMP + Phosphatidylglycerophosphate (R01801, EC 2.7.8.5). Catalysed by CDP-diacylglycerol---glycerol-3-phosphate 3-phosphatidyltransferase: pgsA (ROLI_034750).
- Phosphatidylglycerophosphate <=> Phosphatidylglycerol. Phosphatidylglycerophosphate + H2O <=> Phosphatidylglycerol + Orthophosphate (R02029, EC 3.1.3.27). Catalysed by phosphatidylglycerophosphatase A: pgpA (ROLI_021760).
- D-Glucose 6-phosphate <=> D-Glucose. ATP + D-Glucose <=> ADP + D-Glucose 6-phosphate (R00299, EC 2.7.1.2). Catalysed by glucokinase: glk.
- D-Glucose 6-phosphate <=> D-Fructose 6-phosphate (R00771, EC 5.3.1.9). Catalysed by glucose-6-phosphate isomerase: pgi.
- D-Ornithine <=> 5-Amino-2-oxopentanoic acid. D-Ornithine + 2-Oxo acid <=> 5-Amino-2-oxopentanoic acid + D-Amino acid (R02459, EC 2.6.1.21). Catalysed by D-alanine transaminase: dat.
- Glutathione <=> Cys-Gly. Glutathione + H2O <=> Cys-Gly + L-Glutamate (R00494, EC 3.4.19.13). Catalysed by gamma-glutamyltranspeptidase / glutathione hydrolase: ywrD_1 (ROLI_003420), ggt (ROLI_032940), ywrD_2 (ROLI_035000).
- Cys-Gly <=> Glycine + L-Cysteine. Cys-Gly + H2O <=> L-Cysteine + Glycine (R00899, EC 3.4.11.1, 3.4.11.2). Catalysed by leucyl aminopeptidase: pepA_1 (ROLI_019510), pepA_2 (ROLI_039750); aminopeptidase N: pepN (ROLI_011720).
- Glutathione <=> (5-L-Glutamyl)-L-amino acid. Glutathione + L-Amino acid <=> Cys-Gly + (5-L-Glutamyl)-L-amino acid (R01262, EC 2.3.2.2). Catalysed by gamma-glutamyltranspeptidase / glutathione hydrolase: ywrD_1, ggt, ywrD_2.
- Glutathione <=> R-S-Glutathione. RX + Glutathione <=> Halide + R-S-Glutathione (R03522, EC 2.5.1.18). Catalysed by glutathione S-transferase: gstB (ROLI_004290), gst (ROLI_008290), yfcG_3 (ROLI_010000), ROLI_012020, yfcG_4 (ROLI_032480), ROLI_036140, ROLI_037500.
- R-S-Glutathione <=> R-S-Cysteinylglycine. R-S-Glutathione + H2O <=> R-S-Cysteinylglycine + L-Glutamate (R03916, EC 2.3.2.2). Catalysed by gamma-glutamyltranspeptidase / glutathione hydrolase: ywrD_1, ggt, ywrD_2.
- R-S-Cysteinylglycine <=> S-Substituted L-cysteine. R-S-Cysteinylglycine + H2O <=> S-Substituted L-cysteine + Glycine (R04951, EC 3.4.11.1, 3.4.11.2). Catalysed by leucyl aminopeptidase: pepA_1, pepA_2; aminopeptidase N: pepN.
- Glutathione disulfide <=> Glutathione. 2 Glutathione + NADP+ <=> Glutathione disulfide + NADPH + H+ (R00115, EC 1.8.1.7). Catalysed by glutathione reductase (NADPH): garB_1 (ROLI_008310), garB_2 (ROLI_047610).
- Glutathione <=> 5-Oxoproline + Cys-Gly. Glutathione <=> Cys-Gly + 5-Oxoproline (R11861, EC 4.3.2.7). Catalysed by glutathione-specific gamma-glutamylcyclotransferase: chaC (ROLI_035580).
- Glutathione disulfide <=> Glutathione. Hydrogen peroxide + 2 Glutathione <=> Glutathione disulfide + 2 H2O (R00274, EC 1.11.1.9). Catalysed by glutathione peroxidase: gpx1 (ROLI_005240).
